CoA synthesis in Streptococcus agalactiae GB00884
Subsystem of AGORA2 Streptococcus agalactiae GB00884, a genome-scale metabolic model of Streptococcus agalactiae GB00884, version 2.01. It holds 10 reactions and 11 genes.

1. 2 dehydropantoate formaldehyde lyase 3 methyl 2 oxobutanoate forming
   2-Dehydropantoate ⇌ 3-methyl-2-oxobutanoate + formaldehyde  (cytosol)
   Genes: SAG0344_RS117890

2. acyl-carrier protein synthase, EC 2.7.8.7
   apoprotein + CoA → acyl carrier protein + H+ + adenosine 3,5-bismonophosphate(4-)  (cytosol)
   Genes: SAG0344_RS117075 or (WP_000448266.1 or SAG0344_RS117000)

3. 2-dehydropantoate 2-reductase, EC 1.1.1.169
   2-Dehydropantoate + H+ + NADPH → NADP+ + (R)-Pantoate  (cytosol)
   Genes: 1154935.3.172.peg

4. Pantothenate Kinase, EC 2.7.1.33
   ATP + (R)-Pantothenate → D-4-Phosphopantothenate + ADP + H+  (cytosol)
   Genes: 1154935.3.1324_7.peg

5. Phosphopantothenate-Cysteine Ligase, EC 6.3.2.-, 6.3.2.5
   D-4-Phosphopantothenate + ATP + L-cysteine → N-((R)-4-Phosphopantothenoyl)-L-cysteine + AMP + H+ + Diphosphate  (cytosol)
   Genes: SAG0344_RS115345

6. Phosphopantothenoylcysteine Decarboxylase, EC 4.1.1.36
   N-((R)-4-Phosphopantothenoyl)-L-cysteine + H+ → CO2 + Pantetheine 4-phosphate  (cytosol)
   Genes: 1154935.3.1196.peg

7. Phosphopantetheine Adenylyltransferase (Ec 2.7.7.3)
   ATP + H+ + Pantetheine 4-phosphate → Dephospho-CoA + Diphosphate  (cytosol)
   Genes: 1154935.3.1855_15.peg

8. Dephospho Coenzyme A Kinase, EC 2.7.1.24
   ATP + Dephospho-CoA → ADP + CoA + H+  (cytosol)
   Genes: 1154935.3.306_12.peg

9. ATP:Pantothenate 4-Phosphotransferase, EC 2.7.1.33
   ATP + pantetheine ⇌ ADP + H+ + Pantetheine 4-phosphate  (cytosol)
   Genes: 1154935.3.1324_7.peg

10. (R)-4-Phosphopantothenate:L-Cysteine Ligase Ec:6.3.2.5
   D-4-Phosphopantothenate + CTP + L-cysteine → N-((R)-4-Phosphopantothenoyl)-L-cysteine + CMP + H+ + Diphosphate  (cytosol)
   Genes: 1154935.3.1195.peg

Genes: SAG0344_RS117890, SAG0344_RS117075, WP_000448266.1, SAG0344_RS117000, 1154935.3.306_12.peg, 1154935.3.172.peg, 1154935.3.1324_7.peg, 1154935.3.1196.peg, SAG0344_RS115345, 1154935.3.1855_15.peg, 1154935.3.1195.peg